glycogen degradation II in an organism or community that the file does not name
Subsystem of Borkfalkia_sp904373255_corn_gapFilled_adapted (ParkinsonLab/Chicken_microbiome), a genome-scale metabolic model of an organism or community that the file does not name. It holds 12 reactions and 4 genes.

- Ribose 1-phosphate <-> ribose-5-phosphate in the cytosol. D-Ribose 1,5-phosphomutase (EC 5.4.2.2, 2.7.5.1), encoded by k141_95_4513_5859.
- alpha-D-Hexose 1-phosphate <-> alpha-D-Hexose 6-phosphate in the cytosol. alpha-D-Hexose 1-phosphate 1,6-phosphomutase (EC 5.4.2.2, 2.7.5.1), encoded by k141_95_4513_5859.
- Phosphate + Starch -> Glucose-1-phosphate + Amylose in the cytosol. 1,4-alpha-D-Glucan:orthophosphate alpha-D-glucosyltransferase (EC 2.4.1.1), encoded by k141_316_2277_4397.
- Glucose-1-phosphate <-> D-glucose-6-phosphate in the cytosol. alpha-D-Glucose 1-phosphate 1,6-phosphomutase (EC 5.4.2.2, 2.7.5.1), encoded by k141_95_4513_5859.
- Phosphate + branching glycogen <-> Glucose-1-phosphate + glycogen(n-1)branch in the cytosol. glycogen phosphorylase (EC 2.4.1.1), encoded by k141_316_2277_4397.
- Glucose-1-phosphate <-> beta-D-Glucose 6-phosphate in the cytosol. alpha-D-glucose 1,6-phosphomutase (EC 5.4.2.2, 2.7.5.1), encoded by k141_95_4513_5859.
- Maltose + Amylotriose <-> D-Glucose + Maltotetraose in the cytosol. Amylomaltase (maltotriose) (EC 2.4.1.25, 2.4.1.3), encoded by k141_316_8891_10309 or k141_80_2605_1238.
- Maltose + Maltotetraose <-> D-Glucose + Maltopentaose in the cytosol. Amylomaltase (maltotetraose) (EC 2.4.1.25, 2.4.1.3), encoded by k141_316_8891_10309 or k141_80_2605_1238.
- Maltose + Maltopentaose <-> D-Glucose + Maltohexaose in the cytosol. Amylomaltase (maltopentaose) (EC 2.4.1.25, 2.4.1.3), encoded by k141_316_8891_10309 or k141_80_2605_1238.
- Maltose + Maltohexaose <-> D-Glucose + Maltoheptaose in the cytosol. Amylomaltase (maltohexaose) (EC 2.4.1.25, 2.4.1.3), encoded by k141_316_8891_10309 or k141_80_2605_1238.
- Ribose 1-phosphate <-> alpha-D-Ribose 5-phosphate in the cytosol. D-Ribose 1,5-phosphomutase (EC 5.4.2.2, 2.7.5.1), encoded by k141_95_4513_5859.
- Phosphate + Dextrin -> Glucose-1-phosphate + Amylose in the cytosol. R06185 (EC 2.4.1.1), encoded by k141_316_2277_4397.